One subsystem of AGORA2 Salmonella enterica subsp enterica serovar Newport str CVM 19470, a genome-scale metabolic model of Salmonella enterica subsp enterica serovar Newport str CVM 19470, version 2.01: 34 reactions and 40 genes.

1. acyl-CoA dehydrogenase (Isobutiryl-CoA), EC 1.3.8.1
   2 isobutyryl-CoA(4-) + O2 => 2 2-Methylprop-2-enoyl-CoA + 2 H2O  (cytosol)
   Genes: SEEN470_RS43195

2. 2-Methylpropanoyl-coa[c]:(acceptor) 2,3-oxidoreductase, EC 1.3.8.1, 1.3.8.7, 1.3.99.12
   FAD + isobutyryl-CoA(4-) <=> 2-Methylprop-2-enoyl-CoA + FADH2  (cytosol)
   Genes: SEEN470_RS26310

3. (2S)-alpha-Leucine 2,3-aminomutase
   L-leucine <=> (3R)-beta-Leucine  (cytosol)
   Genes: SEEN470_RS33895 or WP_000367601.1

4. dihydroxy-acid dehydratase (2,3-dihydroxy-3-methylbutanoate), EC 4.2.1.9
   (R)-2,3-Dihydroxy-3-methylbutanoate => 3-methyl-2-oxobutanoate + H2O  (cytosol)
   Genes: 858312.3.1324.peg or 858312.3.2528.peg

5. 3-methyl-2-oxobutanoate synthase, EC 2.3.3.13, 4.1.3.12
   3-Carboxy-3-hydroxy-4-methylpentanoate + CoA + H+ <=> 3-methyl-2-oxobutanoate + Acetyl-CoA + H2O  (cytosol)
   Genes: 858312.3.500.peg

6. Valine Transaminase, EC 2.6.1.42, 2.6.1.6
   2-Oxoglutarate + L-valine <=> 3-methyl-2-oxobutanoate + L-glutamate  (cytosol)
   Genes: 858312.3.2529_18.peg

7. Valine-pyruvate aminotransferase, reversible, EC 2.6.1.66
   Pyruvate + L-valine <=> 3-methyl-2-oxobutanoate + L-alanine  (cytosol)
   Genes: 858312.3.1467.peg

8. Isoleucine Transaminase, EC 2.6.1.42
   2-Oxoglutarate + L-isoleucine <=> 3-methyl-2-oxopentanoate + L-glutamate  (cytosol)
   Genes: 858312.3.2529_18.peg

9. 2-oxoisovalerate dehydrogenase (acylating; 3-methyl-2-oxopentanoate), EC 1.2.1.25
   3-methyl-2-oxopentanoate + CoA + NAD+ => 2-methylbutanoyl-CoA(4-) + CO2 + NADH  (cytosol)

10. (S)-2-methylbutanoyl-coa[c]:acceptor 2,3-oxidoreductase, EC 1.3.8.1, 1.3.8.7, 1.3.99.12
   2-methylbutanoyl-CoA(4-) + FAD <=> 2-methylcrotonoyl-CoA(4-) + FADH2  (cytosol)
   Genes: SEEN470_RS26310

11. (S)-2-methylbutanoyl-CoA:oxygen 2,3-oxidoreductase, EC 1.3.8.1
   2 2-methylbutanoyl-CoA(4-) + O2 => 2 2-methylcrotonoyl-CoA(4-) + 2 H2O  (cytosol)
   Genes: SEEN470_RS43195

12. Leucine Transaminase, EC 2.6.1.42, 2.6.1.6, 2.6.1.67
   2-Oxoglutarate + L-leucine <=> 4-methyl-2-oxopentanoate + L-glutamate  (cytosol)
   Genes: 858312.3.2529_18.peg

13. 2-oxoisovalerate dehydrogenase (acylating; 4-methyl-2-oxopentaoate), EC 1.2.1.25
   4-methyl-2-oxopentanoate + CoA + NAD+ <=> CO2 + Isovaleryl-CoA + NADH  (cytosol)

14. 3 hydroxyisobutyrate dehydrogenase, EC 1.1.1.31
   3-hydroxy-2-methylpropanoate + NAD+ => 2-methyl-3-oxopropanoate + H+ + NADH  (cytosol)
   Genes: SEEN470_RS42735 or SEEN470_RS35750

15. (2R,3S)-3-methylmalate:NAD+ oxidoreductase
   D-erythro-3-Methylmalate + NAD+ => 2-Oxobutanoate + CO2 + NADH  (cytosol)
   Genes: 858312.3.499.peg

16. (S)-2-Aceto-2-hydroxybutanoate pyruvate-lyase (carboxylating), EC 2.2.1.6
   2-Oxobutanoate + Hydroxy ethyl Thiamin diphosphate <=> (S)-2-Aceto-2-hydroxybutanoate + Thiamine diphosphate  (cytosol)
   Genes: 858312.3.2530_7.peg or 858312.3.2531_6.peg or 858312.3.3468_6.peg or 858312.3.3469_7.peg or 858312.3.502_6.peg or 858312.3.503_7.peg

17. (S)-2-Aceto-2-hydroxybutanoate isomerase, EC 1.1.1.86, 5.4.99.3
   (S)-2-Aceto-2-hydroxybutanoate <=> (R)-3-Hydroxy-3-methyl-2-oxopentanoate  (cytosol)
   Genes: (WP_000024942.1 or SEEN470_RS36095) or (SEEN470_RS36095 or WP_000024942.1)

18. (R)-2,3-Dihydroxy-3-methylpentanoate:NADP+ oxidoreductase, EC 1.1.1.86
   (R)-2,3-Dihydroxy-3-methylpentanoate + NADP+ <=> (R)-3-Hydroxy-3-methyl-2-oxopentanoate + H+ + NADPH  (cytosol)
   Genes: (SEEN470_RS36095 or WP_000024942.1) or (SEEN470_RS36095 or WP_000024942.1)

19. ketol-acid reductoisomerase (2-Acetolactate), EC 1.1.1.86
   (S)-2-Aceto-2-hydroxybutanoate + H+ + NADPH <=> (R)-2,3-Dihydroxy-3-methylpentanoate + NADP+  (cytosol)
   Genes: 858312.3.2523.peg

20. Dihydroxy-acid dehydratase (2,3-dihydroxy-3-methylpentanoate), EC 4.2.1.9
   (R)-2,3-Dihydroxy-3-methylpentanoate => 3-methyl-2-oxopentanoate + H2O  (cytosol)
   Genes: 858312.3.1324.peg or 858312.3.2528.peg

21. pyruvatethiamin diphosphate acetaldehydetransferase, EC 2.2.1.6
   H+ + Pyruvate + Thiamine diphosphate => CO2 + Hydroxy ethyl Thiamin diphosphate  (cytosol)
   Genes: SEEN470_RS42825 or ((SEEN470_RS26645 or SEEN470_RS36135 or SEEN470_RS40510) and (SEEN470_RS40515 or SEEN470_RS36130 or WP_001750262.1 or SEEN470_RS26650)) or SEEN470_RS26835 or WP_000168439.1 or SEEN470_RS42825

22. 2-Acetolactate pyruvate-lyase (carboxylating), EC 2.2.1.6
   (S)-2-Acetolactate + Thiamine diphosphate <=> Hydroxy ethyl Thiamin diphosphate + Pyruvate  (cytosol)
   Genes: 858312.3.2530_7.peg or 858312.3.2531_6.peg or 858312.3.3468_6.peg or 858312.3.3469_7.peg or 858312.3.502_6.peg or 858312.3.503_7.peg

23. acetolactate synthase, EC 2.2.1.6
   H+ + 2 Pyruvate => (S)-2-Acetolactate + CO2  (cytosol)
   Genes: WP_000168439.1

24. (S)-2-Acetolactate isomerase, EC 5.4.99.3, 1.1.1.86
   (S)-2-Acetolactate <=> 2-Oxo-3-hydroxyisovalerate  (cytosol)
   Genes: 858312.3.2523.peg

25. ketol-acid reductoisomerase (2,3-dihydroxy-3-methylbutanoate), EC 1.1.1.86
   (R)-2,3-Dihydroxy-3-methylbutanoate + NADP+ <=> 2-Oxo-3-hydroxyisovalerate + H+ + NADPH  (cytosol)
   Genes: 858312.3.2523.peg

26. ketol-acid reductoisomerase (2,3-dihydroxy-3-methylbutanoate), EC 1.1.1.86
   (R)-2,3-Dihydroxy-3-methylbutanoate + NADP+ <=> (S)-2-Acetolactate + H+ + NADPH  (cytosol)
   Genes: 858312.3.2523.peg

27. Lipoamide synthase, EC 1.2.4.1
   S-Acetyldihydrolipoamide + Thiamine diphosphate => Hydroxy ethyl Thiamin diphosphate + lipoamide  (cytosol)
   Genes: SEEN470_RS26835

28. 3-isopropylmalate dehydrogenase (EC 1.1.1.85)
   3-Carboxy-2-hydroxy-4-methylpentanoate + NAD+ <=> 3-Carboxy-4-methyl-2-oxopentanoate + H+ + NADH  (cytosol)
   Genes: 858312.3.499.peg

29. 2-Oxo-4-methyl-3-carboxypentanoate decarboxylation, EC 1.1.1.85
   3-Carboxy-4-methyl-2-oxopentanoate + H+ => 4-methyl-2-oxopentanoate + CO2  (cytosol)

30. 3-isopropylmalate dehydratase, EC 4.2.1.33
   3-Carboxy-2-hydroxy-4-methylpentanoate <=> 2-Isopropylmaleate + H2O  (cytosol)
   Genes: 858312.3.4051_15.peg or 858312.3.4052_16.peg or 858312.3.497_16.peg or 858312.3.498_15.peg

31. 2-isopropylmalate hydratase, EC 4.2.1.33
   2-Isopropylmaleate + H2O <=> 3-Carboxy-3-hydroxy-4-methylpentanoate  (cytosol)
   Genes: 858312.3.4051_15.peg or 858312.3.4052_16.peg or 858312.3.497_16.peg or 858312.3.498_15.peg

32. 2-Methylacetyl-CoA thiolase, EC 2.3.1.16
   2-methylacetoacetyl-CoA(4-) + CoA => Acetyl-CoA + Propanoyl-CoA  (cytosol)
   Genes: SEEN470_RS42740 or WP_000438778.1 or SEEN470_RS35755 or WP_001248130.1

33. (2R,3S)-2-methylmalyl-CoA hydro-lyase (2-methylfumaryl-CoA-forming)
   L-erythro-3-Methylmalyl-CoA <=> H2O + H+ + Mesaconyl-CoA  (cytosol)
   Genes: SEEN470_RS42735 or SEEN470_RS35750

34. methylmalonate-semialdehyde dehydrogenase (propanol), EC 1.2.1.27
   CoA + NAD+ + Propanal => H+ + NADH + Propanoyl-CoA  (cytosol)
   Genes: SEEN470_RS34725

Subsystem: Valine, leucine, and isoleucine metabolism